Biosynthesis of amino acids - Bacillus anthracis A16
KEGG pathway bant01230
Organism: Bacillus anthracis A16 (Prokaryotes > Bacteria > Bacilli > Bacillus)
Derived from the reference map by orthology, which does not show that the pathway is active here.
Only part of this genome's gene assignments is listed here.
Class: Pathway map

This map presents a modular architecture of the biosynthesis pathways of twenty amino acids, which may be viewed as consisting of the core part and its extensions. The core part is the KEGG module for conversion of three-carbon compounds from glyceraldehyde-3P to pyruvate, together with the pathways around serine and glycine. This KEGG module is the most conserved one in the KEGG MODULE database and is found in almost all the completely sequenced genomes. The extensions are the pathways containing the reaction modules RM001, RM033, RM032, and RM002 for biosynthesis of branched-chain amino acids (left) and basic amino acids (bottom), and the pathways for biosynthesis of histidine and aromatic amino acids (top right). It is interesting to note that the so-called essential amino acids that cannot be synthesized in human and other organisms generally appear in these extensions. Furthermore, the bottom extension of basic amino acids appears to be most divergent containing multiple pathways for lysine biosynthesis and multiple gene sets for arginine biosynthesis.

## Lysine biosynthesis, acetyl-DAP pathway, aspartate => lysine (module M00525, complete in this genome)
1) L-Aspartate => 4-Phospho-L-aspartate. ATP + L-Aspartate <=> ADP + 4-Phospho-L-aspartate (R00480, EC 2.7.2.4). Catalysed by aspartate kinase: A16_18500, A16_39440.
2) 4-Phospho-L-aspartate => L-Aspartate 4-semialdehyde. L-Aspartate 4-semialdehyde + Orthophosphate + NADP+ <=> 4-Phospho-L-aspartate + NADPH + H+ (R02291, EC 1.2.1.11). Catalysed by aspartate-semialdehyde dehydrogenase: A16_24680, A16_39450.
3) L-Aspartate 4-semialdehyde => (2S,4S)-4-Hydroxy-2,3,4,5-tetrahydrodipicolinate. L-Aspartate 4-semialdehyde + Pyruvate <=> (2S,4S)-4-Hydroxy-2,3,4,5-tetrahydrodipicolinate + H2O (R10147, EC 4.3.3.7). Catalysed by 4-hydroxy-tetrahydrodipicolinate synthase: A16_28650, A16_39430.
4) (2S,4S)-4-Hydroxy-2,3,4,5-tetrahydrodipicolinate => 2,3,4,5-Tetrahydrodipicolinate. 2,3,4,5-Tetrahydrodipicolinate + NAD+ + H2O <=> (2S,4S)-4-Hydroxy-2,3,4,5-tetrahydrodipicolinate + NADH + H+ (R04198, EC 1.17.1.8). Catalysed by 4-hydroxy-tetrahydrodipicolinate reductase: A16_15970. Alternatively: 2,3,4,5-Tetrahydrodipicolinate + NADP+ + H2O <=> (2S,4S)-4-Hydroxy-2,3,4,5-tetrahydrodipicolinate + NADPH + H+ (R04199, EC 1.17.1.8). Catalysed by 4-hydroxy-tetrahydrodipicolinate reductase: A16_15970.
5) 2,3,4,5-Tetrahydrodipicolinate => N-Acetyl-L-2-amino-6-oxopimelate. 2,3,4,5-Tetrahydrodipicolinate + Acetyl-CoA + H2O <=> N-Acetyl-L-2-amino-6-oxopimelate + CoA (R04364, EC 2.3.1.89). Catalysed by tetrahydrodipicolinate N-acetyltransferase: A16_41960.
6) N-Acetyl-L-2-amino-6-oxopimelate => N6-Acetyl-LL-2,6-diaminoheptanedioate. N6-Acetyl-LL-2,6-diaminoheptanedioate + 2-Oxoglutarate <=> N-Acetyl-L-2-amino-6-oxopimelate + L-Glutamate (R04467, EC 2.6.1.-). Catalysed by aminotransferase: A16_42260.
7) N6-Acetyl-LL-2,6-diaminoheptanedioate => LL-2,6-Diaminoheptanedioate. N6-Acetyl-LL-2,6-diaminoheptanedioate + H2O <=> Acetate + LL-2,6-Diaminoheptanedioate (R02733, EC 3.5.1.47). Catalysed by N-acetyldiaminopimelate deacetylase: A16_41950.
8) LL-2,6-Diaminoheptanedioate <=> meso-2,6-Diaminoheptanedioate (R02735, EC 5.1.1.7). Catalysed by diaminopimelate epimerase: A16_51900.
9) meso-2,6-Diaminoheptanedioate => L-Lysine. meso-2,6-Diaminoheptanedioate <=> L-Lysine + CO2 (R00451, EC 4.1.1.20). Catalysed by diaminopimelate decarboxylase: A16_14850.

## Methionine biosynthesis, aspartate => homoserine => methionine (module M00017, complete in this genome)
1) L-Aspartate => 4-Phospho-L-aspartate. Reaction R00480 (A16_18500, A16_39440), as in step 1 of module M00525.
2) 4-Phospho-L-aspartate => L-Aspartate 4-semialdehyde. Reaction R02291 (A16_24680, A16_39450), as in step 2 of module M00525.
3) L-Aspartate 4-semialdehyde => L-Homoserine. L-Homoserine + NAD+ <=> L-Aspartate 4-semialdehyde + NADH + H+ (R01773, EC 1.1.1.3). Catalysed by homoserine dehydrogenase: A16_20050, A16_26440, A16_56660. Alternatively: L-Homoserine + NADP+ <=> L-Aspartate 4-semialdehyde + NADPH + H+ (R01775, EC 1.1.1.3). Catalysed by homoserine dehydrogenase: A16_20050, A16_26440, A16_56660.
4) L-Homoserine => O-Succinyl-L-homoserine. Succinyl-CoA + L-Homoserine <=> CoA + O-Succinyl-L-homoserine (R01777, EC 2.3.1.46). Catalysed by homoserine O-acetyltransferase/O-succinyltransferase: A16_49770; homoserine O-succinyltransferase/O-acetyltransferase: A16_56670.
5) O-Succinyl-L-homoserine => L-Cystathionine. O-Succinyl-L-homoserine + L-Cysteine <=> L-Cystathionine + Succinate (R03260, EC 2.5.1.48). Catalysed by cystathionine gamma-synthase: A16_44750.
6) From the product of step 3: L-Homoserine => O-Phospho-L-homoserine. ATP + L-Homoserine <=> ADP + O-Phospho-L-homoserine (R01771, EC 2.7.1.39). Catalysed by homoserine kinase: A16_20070.
7) O-Phospho-L-homoserine => L-Cystathionine. Reaction R13363.
8) L-Cystathionine => L-Homocysteine. L-Cystathionine + H2O <=> L-Homocysteine + Ammonia + Pyruvate (R01286, EC 4.4.1.13). Catalysed by cysteine-S-conjugate beta-lyase: A16_44760; cysteine-S-conjugate beta-lyase: A16_51570.
9) L-Homocysteine => L-Methionine. 5-Methyltetrahydrofolate + L-Homocysteine <=> Tetrahydrofolate + L-Methionine (R00946, EC 2.1.1.13). Catalysed by 5-methyltetrahydrofolate--homocysteine methyltransferase: A16_44730; methionine synthase / methylenetetrahydrofolate reductase (NADH): A16_44740. Alternatively: 5-Methyltetrahydropteroyltri-L-glutamate + L-Homocysteine <=> Tetrahydropteroyltri-L-glutamate + L-Methionine (R04405, EC 2.1.1.14). Catalysed by 5-methyltetrahydropteroyltriglutamate--homocysteine methyltransferase: A16_42200.

## Histidine biosynthesis, PRPP => histidine (module M00026, complete in this genome)
1) 5-Phospho-alpha-D-ribose 1-diphosphate => 1-(5-Phospho-D-ribosyl)-ATP. 1-(5-Phospho-D-ribosyl)-ATP + Diphosphate <=> ATP + 5-Phospho-alpha-D-ribose 1-diphosphate (R01071, EC 2.4.2.17). Catalysed by ATP phosphoribosyltransferase: A16_14700; ATP phosphoribosyltransferase regulatory subunit: A16_14690.
2) 1-(5-Phospho-D-ribosyl)-ATP => Phosphoribosyl-AMP. 1-(5-Phospho-D-ribosyl)-ATP + H2O <=> Phosphoribosyl-AMP + Diphosphate (R04035, EC 3.6.1.31). Catalysed by phosphoribosyl-ATP pyrophosphohydrolase: A16_14770.
3) Phosphoribosyl-AMP => 5-(5-Phospho-D-ribosylaminoformimino)-1-(5-phosphoribosyl)-imidazole-4-carboxamide. Phosphoribosyl-AMP + H2O <=> 5-(5-Phospho-D-ribosylaminoformimino)-1-(5-phosphoribosyl)-imidazole-4-carboxamide (R04037, EC 3.5.4.19). Catalysed by phosphoribosyl-AMP cyclohydrolase: A16_14760.
4) 5-(5-Phospho-D-ribosylaminoformimino)-1-(5-phosphoribosyl)-imidazole-4-carboxamide <=> N-(5'-Phospho-D-1'-ribulosylformimino)-5-amino-1-(5''-phospho-D-ribosyl)-4-imidazolecarboxamide (R04640, EC 5.3.1.16). Catalysed by phosphoribosylformimino-5-aminoimidazole carboxamide ribotide isomerase: A16_14740.
5) N-(5'-Phospho-D-1'-ribulosylformimino)-5-amino-1-(5''-phospho-D-ribosyl)-4-imidazolecarboxamide => D-erythro-1-(Imidazol-4-yl)glycerol 3-phosphate. N-(5'-Phospho-D-1'-ribulosylformimino)-5-amino-1-(5''-phospho-D-ribosyl)-4-imidazolecarboxamide + L-Glutamine <=> D-erythro-1-(Imidazol-4-yl)glycerol 3-phosphate + 1-(5'-Phosphoribosyl)-5-amino-4-imidazolecarboxamide + L-Glutamate (R04558, EC 4.3.2.10). Catalysed by imidazole glycerol-phosphate synthase subunit HisF: A16_14750; imidazole glycerol-phosphate synthase subunit HisH: A16_14730.
6) D-erythro-1-(Imidazol-4-yl)glycerol 3-phosphate => 3-(Imidazol-4-yl)-2-oxopropyl phosphate. D-erythro-1-(Imidazol-4-yl)glycerol 3-phosphate <=> 3-(Imidazol-4-yl)-2-oxopropyl phosphate + H2O (R03457, EC 4.2.1.19). Catalysed by imidazoleglycerol-phosphate dehydratase: hisB (A16_14720).
7) 3-(Imidazol-4-yl)-2-oxopropyl phosphate => L-Histidinol phosphate. L-Histidinol phosphate + 2-Oxoglutarate <=> 3-(Imidazol-4-yl)-2-oxopropyl phosphate + L-Glutamate (R03243, EC 2.6.1.9). Catalysed by histidinol-phosphate aminotransferase: A16_15830, A16_29830.
8) L-Histidinol phosphate => L-Histidinol. L-Histidinol phosphate + H2O <=> L-Histidinol + Orthophosphate (R03013, EC 3.1.3.15). Catalysed by histidinol-phosphatase (PHP family): A16_14780.
9) L-Histidinol => L-Histidinal. L-Histidinol + NAD+ <=> L-Histidinal + NADH + H+ (R03012, EC 1.1.1.23). Catalysed by histidinol dehydrogenase: A16_14710.
10) L-Histidinal => L-Histidine. L-Histidinal + H2O + NAD+ <=> L-Histidine + NADH + H+ (R01163, EC 1.1.1.23). Catalysed by histidinol dehydrogenase: A16_14710.

## Shikimate pathway, phosphoenolpyruvate + erythrose-4P => chorismate (module M00022, complete in this genome)
1) Phosphoenolpyruvate + D-Erythrose 4-phosphate => 2-Dehydro-3-deoxy-D-arabino-heptonate 7-phosphate. Phosphoenolpyruvate + D-Erythrose 4-phosphate + H2O <=> 2-Dehydro-3-deoxy-D-arabino-heptonate 7-phosphate + Orthophosphate (R01826, EC 2.5.1.54). Catalysed by 3-deoxy-7-phosphoheptulonate synthase / chorismate mutase: A16_29850.
2) 2-Dehydro-3-deoxy-D-arabino-heptonate 7-phosphate => 3-Dehydroquinate. 2-Dehydro-3-deoxy-D-arabino-heptonate 7-phosphate <=> 3-Dehydroquinate + Orthophosphate (R03083, EC 4.2.3.4). Catalysed by 3-dehydroquinate synthase: A16_15820.
3) 3-Dehydroquinate => 3-Dehydroshikimate. 3-Dehydroquinate <=> 3-Dehydroshikimate + H2O (R03084, EC 4.2.1.10). Catalysed by 3-dehydroquinate dehydratase II: A16_44180.
4) 3-Dehydroshikimate => Shikimate. Shikimate + NADP+ <=> 3-Dehydroshikimate + NADPH + H+ (R02413, EC 1.1.1.25). Catalysed by shikimate dehydrogenase: A16_45560.
5) Shikimate => Shikimate 3-phosphate. ATP + Shikimate <=> ADP + Shikimate 3-phosphate (R02412, EC 2.7.1.71). Catalysed by shikimate kinase: A16_44540.
6) Shikimate 3-phosphate => 5-O-(1-Carboxyvinyl)-3-phosphoshikimate. Phosphoenolpyruvate + Shikimate 3-phosphate <=> Orthophosphate + 5-O-(1-Carboxyvinyl)-3-phosphoshikimate (R03460, EC 2.5.1.19). Catalysed by 3-phosphoshikimate 1-carboxyvinyltransferase: A16_29810.
7) 5-O-(1-Carboxyvinyl)-3-phosphoshikimate => Chorismate. 5-O-(1-Carboxyvinyl)-3-phosphoshikimate <=> Chorismate + Orthophosphate (R01714, EC 4.2.3.5). Catalysed by chorismate synthase: A16_15810, A16_29840.

## Glycolysis, core module involving three-carbon compounds (module M00002, complete in this genome)
1) Glycerone phosphate <=> D-Glyceraldehyde 3-phosphate. D-Glyceraldehyde 3-phosphate <=> Glycerone phosphate (R01015, EC 5.3.1.1). Catalysed by triosephosphate isomerase (TIM): A16_53790.
2) D-Glyceraldehyde 3-phosphate <=> 3-Phospho-D-glyceroyl phosphate. D-Glyceraldehyde 3-phosphate + Orthophosphate + NAD+ <=> 3-Phospho-D-glyceroyl phosphate + NADH + H+ (R01061, EC 1.2.1.12, 1.2.1.59). Catalysed by glyceraldehyde 3-phosphate dehydrogenase (phosphorylating): A16_53810; glyceraldehyde-3-phosphate dehydrogenase (NAD(P)+) (phosphorylating): A16_48180. Alternatively: D-Glyceraldehyde 3-phosphate + Orthophosphate + NADP+ <=> 3-Phospho-D-glyceroyl phosphate + NADPH + H+ (R01063, EC 1.2.1.59). Catalysed by glyceraldehyde-3-phosphate dehydrogenase (NAD(P)+) (phosphorylating): A16_48180.
3) 3-Phospho-D-glyceroyl phosphate <=> 3-Phospho-D-glycerate. ATP + 3-Phospho-D-glycerate <=> ADP + 3-Phospho-D-glyceroyl phosphate (R01512, EC 2.7.2.3). Catalysed by phosphoglycerate kinase: A16_53800.
4) 3-Phospho-D-glycerate <=> 2-Phospho-D-glycerate. 2-Phospho-D-glycerate <=> 3-Phospho-D-glycerate (R01518, EC 5.4.2.11, 5.4.2.12). Catalysed by 2,3-bisphosphoglycerate-dependent phosphoglycerate mutase: A16_17870, gpmA (A16_25170), A16_38820; 2,3-bisphosphoglycerate-independent phosphoglycerate mutase: A16_53780.
5) 2-Phospho-D-glycerate <=> Phosphoenolpyruvate. 2-Phospho-D-glycerate <=> Phosphoenolpyruvate + H2O (R00658, EC 4.2.1.11). Catalysed by enolase 1/2/3: A16_53770.
6) Phosphoenolpyruvate => Pyruvate. ATP + Pyruvate <=> ADP + Phosphoenolpyruvate (R00200, EC 2.7.1.40). Catalysed by pyruvate kinase: A16_33970, A16_48360.

## Valine/isoleucine biosynthesis, pyruvate => valine / 2-oxobutanoate => isoleucine (module M00019, complete in this genome)
1) Pyruvate => (S)-2-Acetolactate. (S)-2-Acetolactate + CO2 <=> 2 Pyruvate (R00226, EC 2.2.1.6). Catalysed by acetolactate synthase I/II/III large subunit: A16_09470, A16_14620, A16_18880; acetolactate synthase I/III small subunit: A16_14630, A16_18890.
2) (S)-2-Acetolactate => 3-Hydroxy-3-methyl-2-oxobutanoic acid. Reaction R05071.
3) 3-Hydroxy-3-methyl-2-oxobutanoic acid => (R)-2,3-Dihydroxy-3-methylbutanoate. Reaction R04440.
4) (R)-2,3-Dihydroxy-3-methylbutanoate => 3-Methyl-2-oxobutanoic acid. (R)-2,3-Dihydroxy-3-methylbutanoate <=> 3-Methyl-2-oxobutanoic acid + H2O (R04441, EC 4.2.1.9). Catalysed by dihydroxy-acid dehydratase: A16_18910.
5) 3-Methyl-2-oxobutanoic acid <=> L-Valine. L-Valine + 2-Oxoglutarate <=> 3-Methyl-2-oxobutanoic acid + L-Glutamate (R01214, EC 2.6.1.42). Catalysed by branched-chain amino acid aminotransferase: A16_14610, A16_18870.
6) New starting compound: 2-Oxobutanoate => (S)-2-Aceto-2-hydroxybutanoate. Pyruvate + 2-Oxobutanoate <=> (S)-2-Aceto-2-hydroxybutanoate + CO2 (R08648, EC 2.2.1.6). Catalysed by acetolactate synthase I/II/III large subunit: A16_09470, A16_14620, A16_18880; acetolactate synthase I/III small subunit: A16_14630, A16_18890.
7) (S)-2-Aceto-2-hydroxybutanoate => (R)-3-Hydroxy-3-methyl-2-oxopentanoate. Reaction R05069.
8) (R)-3-Hydroxy-3-methyl-2-oxopentanoate => (R)-2,3-Dihydroxy-3-methylpentanoate. Reaction R05068.
9) (R)-2,3-Dihydroxy-3-methylpentanoate => (S)-3-Methyl-2-oxopentanoic acid. (R)-2,3-Dihydroxy-3-methylpentanoate <=> (S)-3-Methyl-2-oxopentanoic acid + H2O (R05070, EC 4.2.1.9). Catalysed by dihydroxy-acid dehydratase: A16_18910.
10) (S)-3-Methyl-2-oxopentanoic acid <=> L-Isoleucine. L-Isoleucine + 2-Oxoglutarate <=> (S)-3-Methyl-2-oxopentanoic acid + L-Glutamate (R02199, EC 2.6.1.42). Catalysed by branched-chain amino acid aminotransferase: A16_14610, A16_18870.

## Tryptophan biosynthesis, chorismate => tryptophan (module M00023, complete in this genome)
1) Chorismate => Anthranilate. Chorismate + Ammonia <=> Anthranilate + Pyruvate + H2O (R00985, EC 4.1.3.27). Catalysed by anthranilate synthase component I: A16_12990; anthranilate synthase component II: A16_13000. Alternatively: Chorismate + L-Glutamine <=> Anthranilate + Pyruvate + L-Glutamate (R00986, EC 4.1.3.27). Catalysed by anthranilate synthase component I: A16_12990; anthranilate synthase component II: A16_13000.
2) Anthranilate => N-(5-Phospho-D-ribosyl)anthranilate. N-(5-Phospho-D-ribosyl)anthranilate + Diphosphate <=> Anthranilate + 5-Phospho-alpha-D-ribose 1-diphosphate (R01073, EC 2.4.2.18). Catalysed by anthranilate phosphoribosyltransferase: A16_13010.
3) N-(5-Phospho-D-ribosyl)anthranilate <=> 1-(2-Carboxyphenylamino)-1-deoxy-D-ribulose 5-phosphate (R03509, EC 5.3.1.24). Catalysed by phosphoribosylanthranilate isomerase: A16_13030.
4) 1-(2-Carboxyphenylamino)-1-deoxy-D-ribulose 5-phosphate => Indoleglycerol phosphate. 1-(2-Carboxyphenylamino)-1-deoxy-D-ribulose 5-phosphate <=> Indoleglycerol phosphate + CO2 + H2O (R03508, EC 4.1.1.48). Catalysed by indole-3-glycerol phosphate synthase: A16_13020.
5) Indoleglycerol phosphate => L-Tryptophan. L-Serine + Indoleglycerol phosphate <=> L-Tryptophan + D-Glyceraldehyde 3-phosphate + H2O (R02722, EC 4.2.1.20). Catalysed by tryptophan synthase alpha chain: A16_13050; tryptophan synthase beta chain: A16_13040.

## Ornithine biosynthesis, glutamate => ornithine (module M00028, complete in this genome)
1) L-Glutamate => N-Acetyl-L-glutamate. Acetyl-CoA + L-Glutamate <=> CoA + N-Acetyl-L-glutamate (R00259, EC 2.3.1.1). Catalysed by amino-acid N-acetyltransferase: A16_09150; glutamate N-acetyltransferase / amino-acid N-acetyltransferase: A16_43530.
2) N-Acetyl-L-glutamate => N-Acetyl-L-glutamate 5-phosphate. ATP + N-Acetyl-L-glutamate <=> ADP + N-Acetyl-L-glutamate 5-phosphate (R02649, EC 2.7.2.8). Catalysed by acetylglutamate kinase: A16_43520.
3) N-Acetyl-L-glutamate 5-phosphate => N-Acetyl-L-glutamate 5-semialdehyde. N-Acetyl-L-glutamate 5-semialdehyde + Orthophosphate + NADP+ <=> N-Acetyl-L-glutamate 5-phosphate + NADPH + H+ (R03443, EC 1.2.1.38). Catalysed by N-acetyl-gamma-glutamyl-phosphate reductase: A16_43540.
4) N-Acetyl-L-glutamate 5-semialdehyde => N-Acetylornithine. N-Acetylornithine + 2-Oxoglutarate <=> N-Acetyl-L-glutamate 5-semialdehyde + L-Glutamate (R02283, EC 2.6.1.11). Catalysed by acetylornithine/N-succinyldiaminopimelate aminotransferase: A16_30550, A16_43510.
5) N-Acetylornithine => L-Ornithine. N-Acetylornithine + H2O <=> Acetate + L-Ornithine (R00669, EC 3.5.1.16). Catalysed by acetylornithine deacetylase: A16_23350. Alternatively: N-Acetylornithine + L-Glutamate <=> L-Ornithine + N-Acetyl-L-glutamate (R02282, EC 2.3.1.35). Catalysed by glutamate N-acetyltransferase / amino-acid N-acetyltransferase: A16_43530.

## Cysteine biosynthesis, methionine => cysteine (module M00609, complete in this genome)
1) L-Methionine => S-Adenosyl-L-methionine. Orthophosphate + Diphosphate + S-Adenosyl-L-methionine <=> ATP + L-Methionine + H2O (R00177, EC 2.5.1.6). Catalysed by S-adenosylmethionine synthetase: A16_50150.
2) S-Adenosyl-L-methionine <=> S-Adenosyl-L-homocysteine (R10404, EC 2.1.1.-). Catalysed by putative AdoMet-dependent methyltransferase: A16_46010.
3) S-Adenosyl-L-homocysteine => S-Ribosyl-L-homocysteine. S-Adenosyl-L-homocysteine + H2O <=> S-Ribosyl-L-homocysteine + Adenine (R00194, EC 3.2.2.9). Catalysed by adenosylhomocysteine nucleosidase: A16_25960, A16_28970, A16_46000.
4) S-Ribosyl-L-homocysteine => L-Homocysteine. S-Ribosyl-L-homocysteine <=> (S)-4,5-Dihydroxypentane-2,3-dione + L-Homocysteine (R01291, EC 4.4.1.21). Catalysed by S-ribosylhomocysteine lyase: A16_50410.
5) L-Homocysteine => L-Cystathionine. O-Acetyl-L-serine + L-Homocysteine <=> L-Cystathionine + Acetate (R10305, EC 2.5.1.134). Catalysed by cystathionine beta-synthase (O-acetyl-L-serine): A16_45990.
6) L-Cystathionine => L-Cysteine. L-Cystathionine + H2O <=> L-Cysteine + Ammonia + 2-Oxobutanoate (R01001, EC 4.4.1.1). Catalysed by cystathionine gamma-lyase / homocysteine desulfhydrase: A16_45980.

## Pentose phosphate pathway, non-oxidative phase, fructose-6P => ribose-5P (module M00007, complete in this genome)
1) D-Fructose 6-phosphate + D-Glyceraldehyde 3-phosphate <=> D-Erythrose 4-phosphate + D-Xylulose 5-phosphate (R01067, EC 2.2.1.1). Catalysed by transketolase: A16_34460, A16_37490.
2) D-Erythrose 4-phosphate + D-Fructose 6-phosphate <=> Sedoheptulose 7-phosphate + D-Glyceraldehyde 3-phosphate. Sedoheptulose 7-phosphate + D-Glyceraldehyde 3-phosphate <=> D-Erythrose 4-phosphate + D-Fructose 6-phosphate (R08575, EC 2.2.1.2). Catalysed by transaldolase: A16_07340, A16_34440.
3) Sedoheptulose 7-phosphate + D-Glyceraldehyde 3-phosphate <=> D-Ribose 5-phosphate + D-Xylulose 5-phosphate (R01641, EC 2.2.1.1). Catalysed by transketolase: A16_34460, A16_37490.
4) D-Xylulose 5-phosphate <=> D-Ribulose 5-phosphate. D-Ribulose 5-phosphate <=> D-Xylulose 5-phosphate (R01529, EC 5.1.3.1). Catalysed by ribulose-phosphate 3-epimerase: A16_40050.
5) D-Ribulose 5-phosphate <=> D-Ribose 5-phosphate. D-Ribose 5-phosphate <=> D-Ribulose 5-phosphate (R01056, EC 5.3.1.6). Catalysed by ribose 5-phosphate isomerase A: A16_28250; ribose 5-phosphate isomerase B: A16_55720.

## Citrate cycle, first carbon oxidation, oxaloacetate => 2-oxoglutarate (module M00010, complete in this genome)
1) Oxaloacetate + Acetyl-CoA => Citrate. Citrate + CoA <=> Acetyl-CoA + H2O + Oxaloacetate (R00351, EC 2.3.3.1, 2.3.3.5). Catalysed by citrate synthase: A16_23820; 2-methylcitrate synthase: A16_48310.
2) Citrate => Isocitrate. Citrate <=> cis-Aconitate + H2O (R01325, EC 4.2.1.3). Catalysed by aconitate hydratase A / 2-methylisocitrate dehydratase: A16_36830. Then: Isocitrate <=> cis-Aconitate + H2O (R01900, EC 4.2.1.3). Catalysed by aconitate hydratase A / 2-methylisocitrate dehydratase: A16_36830. Alternatively: Citrate <=> Isocitrate (R01324, EC 4.2.1.3). Catalysed by aconitate hydratase A / 2-methylisocitrate dehydratase: A16_36830.
3) Isocitrate => 2-Oxoglutarate. Isocitrate + NADP+ <=> Oxalosuccinate + NADPH + H+ (R01899, EC 1.1.1.42). Catalysed by isocitrate dehydrogenase: A16_48300. Then: Oxalosuccinate <=> 2-Oxoglutarate + CO2 (R00268, EC 1.1.1.42). Catalysed by isocitrate dehydrogenase: A16_48300. Alternatively: Isocitrate + NADP+ <=> 2-Oxoglutarate + CO2 + NADPH + H+ (R00267, EC 1.1.1.42). Catalysed by isocitrate dehydrogenase: A16_48300.

## Arginine biosynthesis, ornithine => arginine (module M00844, complete in this genome)
1) Carbamoyl phosphate + L-Ornithine => L-Citrulline. Carbamoyl phosphate + L-Ornithine <=> Orthophosphate + L-Citrulline (R01398, EC 2.1.3.3). Catalysed by ornithine carbamoyltransferase: A16_43500.
2) L-Citrulline + L-Aspartate => N-(L-Arginino)succinate. ATP + L-Citrulline + L-Aspartate <=> AMP + Diphosphate + N-(L-Arginino)succinate (R01954, EC 6.3.4.5). Catalysed by argininosuccinate synthase: A16_48720.
3) N-(L-Arginino)succinate => L-Arginine + Fumarate. N-(L-Arginino)succinate <=> Fumarate + L-Arginine (R01086, EC 4.3.2.1). Catalysed by argininosuccinate lyase: A16_36110, A16_48710.

## Cysteine biosynthesis, serine => cysteine (module M00021, complete in this genome)
1) L-Serine => O-Acetyl-L-serine. L-Serine + Acetyl-CoA <=> O-Acetyl-L-serine + CoA (R00586, EC 2.3.1.30). Catalysed by serine O-acetyltransferase: A16_00990.
2) O-Acetyl-L-serine + Hydrogen sulfide => L-Cysteine. O-Acetyl-L-serine + Hydrogen sulfide <=> L-Cysteine + Acetate (R00897, EC 2.5.1.47). Catalysed by cysteine synthase: A16_00750, A16_18710.

## Proline biosynthesis, glutamate => proline (module M00015, complete in this genome)
1) L-Glutamate => L-Glutamyl 5-phosphate. ATP + L-Glutamate <=> ADP + L-Glutamyl 5-phosphate (R00239, EC 2.7.2.11). Catalysed by glutamate 5-kinase: A16_30200.
2) L-Glutamyl 5-phosphate => L-Glutamate 5-semialdehyde. L-Glutamate 5-semialdehyde + Orthophosphate + NADP+ <=> L-Glutamyl 5-phosphate + NADPH + H+ (R03313, EC 1.2.1.41). Catalysed by glutamate-5-semialdehyde dehydrogenase: A16_30190.
3) L-Glutamate 5-semialdehyde => (S)-1-Pyrroline-5-carboxylate. L-Glutamate 5-semialdehyde <=> (S)-1-Pyrroline-5-carboxylate + H2O (R03314). Non-enzymatic.
4) (S)-1-Pyrroline-5-carboxylate => L-Proline. Reaction R01251.

## Lysine biosynthesis, succinyl-DAP pathway, aspartate => lysine (module M00016, partly present)
1) L-Aspartate => 4-Phospho-L-aspartate. Reaction R00480 (A16_18500, A16_39440), as in step 1 of module M00525.
2) 4-Phospho-L-aspartate => L-Aspartate 4-semialdehyde. Reaction R02291 (A16_24680, A16_39450), as in step 2 of module M00525.
3) L-Aspartate 4-semialdehyde => (2S,4S)-4-Hydroxy-2,3,4,5-tetrahydrodipicolinate. Reaction R10147 (A16_28650, A16_39430), as in step 3 of module M00525.
4) (2S,4S)-4-Hydroxy-2,3,4,5-tetrahydrodipicolinate => 2,3,4,5-Tetrahydrodipicolinate. Reaction R04198 (A16_15970), as in step 4 of module M00525. Alternatively: Reaction R04199 (A16_15970), as in step 4 of module M00525.
5) 2,3,4,5-Tetrahydrodipicolinate => N-Succinyl-2-L-amino-6-oxoheptanedioate. Reaction R04365.
6) N-Succinyl-2-L-amino-6-oxoheptanedioate => N-Succinyl-LL-2,6-diaminoheptanedioate. N-Succinyl-LL-2,6-diaminoheptanedioate + 2-Oxoglutarate <=> N-Succinyl-2-L-amino-6-oxoheptanedioate + L-Glutamate (R04475, EC 2.6.1.17). Catalysed by acetylornithine/N-succinyldiaminopimelate aminotransferase: A16_30550, A16_43510.
7) N-Succinyl-LL-2,6-diaminoheptanedioate => LL-2,6-Diaminoheptanedioate. N-Succinyl-LL-2,6-diaminoheptanedioate + H2O <=> Succinate + LL-2,6-Diaminoheptanedioate (R02734, EC 3.5.1.18). Catalysed by succinyl-diaminopimelate desuccinylase: A16_49480.
8) LL-2,6-Diaminoheptanedioate => meso-2,6-Diaminoheptanedioate. Reaction R02735 (A16_51900), as in step 8 of module M00525.
9) meso-2,6-Diaminoheptanedioate => L-Lysine. Reaction R00451 (A16_14850), as in step 9 of module M00525.

## Isoleucine biosynthesis, pyruvate => 2-oxobutanoate (module M00535, partly present)
1) Pyruvate => (R)-2-Methylmalate. Reaction R07399.
2) (R)-2-Methylmalate => 2-Methylmaleate. (R)-2-Methylmalate <=> 2-Methylmaleate + H2O (R03896, EC 4.2.1.35). Catalysed by 3-isopropylmalate/(R)-2-methylmalate dehydratase large subunit: A16_14670; 3-isopropylmalate/(R)-2-methylmalate dehydratase small subunit: A16_14680.
3) 2-Methylmaleate => D-erythro-3-Methylmalate. 2-Methylmaleate + H2O <=> D-erythro-3-Methylmalate (R03898, EC 4.2.1.35). Catalysed by 3-isopropylmalate/(R)-2-methylmalate dehydratase large subunit: A16_14670; 3-isopropylmalate/(R)-2-methylmalate dehydratase small subunit: A16_14680.
4) D-erythro-3-Methylmalate => 2-Oxobutanoate. 2-Oxobutanoate + CO2 + NADH + H+ <=> D-erythro-3-Methylmalate + NAD+ (R00994, EC 1.1.1.85). Catalysed by 3-isopropylmalate dehydrogenase: A16_14660.

## Serine biosynthesis, glycerate-3P => serine (module M00020, partly present)
1) 3-Phospho-D-glycerate <=> 3-Phosphonooxypyruvate. 3-Phospho-D-glycerate + NAD+ <=> 3-Phosphonooxypyruvate + NADH + H+ (R01513, EC 1.1.1.95). Catalysed by D-3-phosphoglycerate dehydrogenase / 2-oxoglutarate reductase: A16_33350.
2) 3-Phosphonooxypyruvate <=> O-Phospho-L-serine. O-Phospho-L-serine + 2-Oxoglutarate <=> 3-Phosphonooxypyruvate + L-Glutamate (R04173, EC 2.6.1.52). Catalysed by phosphoserine aminotransferase: A16_58990.
3) O-Phospho-L-serine => L-Serine. Reaction R00582.

## Formaldehyde assimilation, ribulose monophosphate pathway (module M00345, partly present)
1) D-Ribulose 5-phosphate + Formaldehyde <=> D-arabino-Hex-3-ulose 6-phosphate. Reaction R05338.
2) D-arabino-Hex-3-ulose 6-phosphate <=> D-Fructose 6-phosphate. Reaction R05339.
3) D-Fructose 6-phosphate <=> D-Fructose 1,6-bisphosphate. ATP + D-Fructose 6-phosphate <=> ADP + D-Fructose 1,6-bisphosphate (R00756, EC 2.7.1.11). Catalysed by 6-phosphofructokinase 1: A16_48370.
4) D-Fructose 1,6-bisphosphate <=> D-Glyceraldehyde 3-phosphate. D-Fructose 1,6-bisphosphate <=> Glycerone phosphate + D-Glyceraldehyde 3-phosphate (R01068, EC 4.1.2.13). Catalysed by fructose-bisphosphate aldolase, class II: A16_25460, A16_55890.

## Further reactions
* N-Acetyl-L-citrulline => L-Citrulline. N-Acetyl-L-citrulline + H2O <=> Acetate + L-Citrulline (R09107, EC 3.5.1.16). Catalysed by acetylornithine deacetylase: A16_23350.
* 2,3,4,5-Tetrahydrodipicolinate => LL-2,6-Diaminoheptanedioate. LL-2,6-Diaminoheptanedioate + 2-Oxoglutarate <=> 2,3,4,5-Tetrahydrodipicolinate + L-Glutamate + H2O (R07613, EC 2.6.1.83). Catalysed by LL-diaminopimelate aminotransferase: A16_29280.
* L-Threonine => 2-Oxobutanoate. L-Threonine <=> 2-Oxobutanoate + Ammonia (R00996, EC 4.3.1.19). Catalysed by threonine dehydratase: A16_25000.
* L-Arginine => L-Ornithine + Urea. L-Arginine + H2O <=> L-Ornithine + Urea (R00551, EC 3.5.3.1). Catalysed by arginase: A16_01770.
* O-Phospho-L-homoserine => L-Threonine. O-Phospho-L-homoserine + H2O <=> L-Threonine + Orthophosphate (R01466, EC 4.2.3.1). Catalysed by threonine synthase: A16_20060.
* Chorismate <=> Prephenate (R01715, EC 5.4.99.5). Catalysed by 3-deoxy-7-phosphoheptulonate synthase / chorismate mutase: A16_29850.
* Prephenate => Phenylpyruvate. Prephenate <=> Phenylpyruvate + H2O + CO2 (R01373, EC 4.2.1.51). Catalysed by prephenate dehydratase: A16_46610.
* Phenylpyruvate => L-Phenylalanine. L-Phenylalanine + 2-Oxoglutarate <=> Phenylpyruvate + L-Glutamate (R00694, EC 2.6.1.1, 2.6.1.9). Catalysed by aspartate aminotransferase: A16_16100; histidinol-phosphate aminotransferase: A16_15830, A16_29830.
* Prephenate => 3-(4-Hydroxyphenyl)pyruvate. Prephenate + NAD+ <=> 3-(4-Hydroxyphenyl)pyruvate + CO2 + NADH + H+ (R01728, EC 1.3.1.12). Catalysed by prephenate dehydrogenase: A16_29820.
* 3-(4-Hydroxyphenyl)pyruvate => L-Tyrosine. L-Tyrosine + 2-Oxoglutarate <=> 3-(4-Hydroxyphenyl)pyruvate + L-Glutamate (R00734, EC 2.6.1.1, 2.6.1.9). Catalysed by aspartate aminotransferase: A16_16100; histidinol-phosphate aminotransferase: A16_15830, A16_29830.
* L-Arogenate => L-Phenylalanine. L-Arogenate <=> L-Phenylalanine + H2O + CO2 (R00691, EC 4.2.1.51). Catalysed by prephenate dehydratase: A16_46610.
* D-Ribose 5-phosphate => 5-Phospho-alpha-D-ribose 1-diphosphate. ATP + D-Ribose 5-phosphate <=> AMP + 5-Phospho-alpha-D-ribose 1-diphosphate (R01049, EC 2.7.6.1). Catalysed by ribose-phosphate pyrophosphokinase: A16_00550.
* L-Aspartate 4-semialdehyde => L-2,4-Diaminobutanoate. L-Glutamate + L-Aspartate 4-semialdehyde <=> 2-Oxoglutarate + L-2,4-Diaminobutanoate (R06977, EC 2.6.1.76). Catalysed by diaminobutyrate-2-oxoglutarate transaminase: A16_33270.
* Pyruvate => Oxaloacetate. ATP + Pyruvate + HCO3- <=> ADP + Orthophosphate + Oxaloacetate (R00344, EC 6.4.1.1). Catalysed by pyruvate carboxylase: A16_41610.
* 3-Methyl-2-oxobutanoic acid => alpha-Isopropylmalate. alpha-Isopropylmalate + CoA <=> Acetyl-CoA + 3-Methyl-2-oxobutanoic acid + H2O (R01213, EC 2.3.3.13). Catalysed by 2-isopropylmalate synthase: A16_14650.
* alpha-Isopropylmalate => (2R,3S)-3-Isopropylmalate. (2R,3S)-3-Isopropylmalate <=> alpha-Isopropylmalate (R10170, EC 4.2.1.33). Catalysed by 3-isopropylmalate/(R)-2-methylmalate dehydratase large subunit: A16_14670; 3-isopropylmalate/(R)-2-methylmalate dehydratase small subunit: A16_14680.
* (2R,3S)-3-Isopropylmalate => 4-Methyl-2-oxopentanoate. (2R,3S)-3-Isopropylmalate + NAD+ <=> 4-Methyl-2-oxopentanoate + CO2 + NADH + H+ (R10052, EC 1.1.1.85). Catalysed by 3-isopropylmalate dehydrogenase: A16_14660.
* L-Aspartate <=> Oxaloacetate. L-Aspartate + 2-Oxoglutarate <=> Oxaloacetate + L-Glutamate (R00355, EC 2.6.1.1). Catalysed by aspartate aminotransferase: A16_16100.
* L-Aspartate => L-Asparagine. ATP + L-Aspartate + Ammonia <=> AMP + Diphosphate + L-Asparagine (R00483, EC 6.3.1.1). Catalysed by aspartate--ammonia ligase: A16_18460.
* L-Aspartate => L-Asparagine. ATP + L-Aspartate + L-Glutamine + H2O <=> AMP + Diphosphate + L-Asparagine + L-Glutamate (R00578, EC 6.3.5.4). Catalysed by asparagine synthase (glutamine-hydrolysing): A16_12120.
* L-Glutamate => L-Glutamine. ATP + L-Glutamate + Ammonia <=> ADP + Orthophosphate + L-Glutamine (R00253, EC 6.3.1.2). Catalysed by glutamine synthetase: A16_38370.
* L-Glutamine => L-Glutamate. 2 L-Glutamate + NADP+ <=> L-Glutamine + 2-Oxoglutarate + NADPH + H+ (R00114, EC 1.4.1.13). Catalysed by glutamate synthase (NADPH) large chain: A16_05700.
* Glycine <=> L-Serine. 5,10-Methylenetetrahydrofolate + Glycine + H2O <=> Tetrahydrofolate + L-Serine (R00945, EC 2.1.2.1). Catalysed by glycine hydroxymethyltransferase: A16_55700.
* L-Serine => Pyruvate. L-Serine <=> Pyruvate + Ammonia (R00220, EC 4.3.1.17, 4.3.1.19). Catalysed by L-serine dehydratase: A16_33240, A16_33250, A16_43600, A16_43610; threonine dehydratase: A16_25000.
* O-Phospho-L-serine => L-Cysteine. O-Phospho-L-serine + Hydrogen sulfide <=> L-Cysteine + Orthophosphate (R07274, EC 2.5.1.47). Catalysed by cysteine synthase: A16_00750, A16_18710.
* L-Phenylalanine => L-Tyrosine. Tetrahydrobiopterin + L-Phenylalanine + Oxygen <=> Dihydrobiopterin + L-Tyrosine + H2O (R01795, EC 1.14.16.1). Catalysed by phenylalanine-4-hydroxylase: A16_45830.
* L-Histidinol => L-Histidine. L-Histidinol + 2 NAD+ + H2O <=> L-Histidine + 2 NADH + 2 H+ (R01158, EC 1.1.1.23). Catalysed by histidinol dehydrogenase: A16_14710.
* L-Leucine <=> 4-Methyl-2-oxopentanoate. L-Leucine + 2-Oxoglutarate <=> 4-Methyl-2-oxopentanoate + L-Glutamate (R01090, EC 2.6.1.42). Catalysed by branched-chain amino acid aminotransferase: A16_14610, A16_18870.

## Modules complete in this genome
* Lysine biosynthesis, DAP aminotransferase pathway, aspartate => lysine (M00527)
* Valine/isoleucine biosynthesis, pyruvate => valine / 2-oxobutanoate => isoleucine (M00019)
* Cysteine biosynthesis, serine => cysteine (M00021)
* Shikimate pathway, phosphoenolpyruvate + erythrose-4P => chorismate (M00022)
* Tryptophan biosynthesis, chorismate => tryptophan (M00023)
* Histidine biosynthesis, PRPP => histidine (M00026)
* Ornithine biosynthesis, glutamate => ornithine (M00028)
* Citrate cycle, first carbon oxidation, oxaloacetate => 2-oxoglutarate (M00010)
* Glycolysis, core module involving three-carbon compounds (M00002)
* PRPP biosynthesis, ribose-5P => PRPP (M00005)
* Lysine biosynthesis, acetyl-DAP pathway, aspartate => lysine (M00525)
* Pentose phosphate pathway, non-oxidative phase, fructose-6P => ribose-5P (M00007)
* Proline biosynthesis, glutamate => proline (M00015)
* Methionine biosynthesis, aspartate => homoserine => methionine (M00017)
* Threonine biosynthesis, aspartate => homoserine => threonine (M00018)
* Isoleucine biosynthesis, threonine => 2-oxobutanoate => isoleucine (M00570)
* Leucine biosynthesis, 2-oxoisovalerate => 2-oxoisocaproate (M00432)
* Cysteine biosynthesis, methionine => cysteine (M00609)
* Arginine biosynthesis, ornithine => arginine (M00844)
